Cardiolipin Biosynthesis CL(i-12:0/13:0/18:2(9Z,11Z)/i-22:0) (SMP0305924)

Organism: Mus musculus
Category: Metabolite Pathway / Metabolic

Description:
Cardiolipin (CL) is an important component of the inner mitochondrial membrane where it constitutes about 20% of the total lipid composition. It is essential for the optimal function of numerous enzymes that are involved in mitochondrial energy metabolism (Wikipedia). Cardiolipin biosynthesis occurs mainly in the mitochondria, but there also exists an alternative synthesis route for CDP-diacylglycerol that takes place in the endoplasmic reticulum. This second route may supplement this pathway. All membrane-localized enzymes are coloured dark green in the image. First, dihydroxyacetone phosphate (or glycerone phosphate) from glycolysis is used by the cytosolic enzyme glycerol-3-phosphate dehydrogenase [NAD(+)] to synthesize sn-glycerol 3-phosphate. Second, the mitochondrial outer membrane enzyme glycerol-3-phosphate acyltransferase esterifies an acyl-group to the sn-1 position of sn-glycerol 3-phosphate to form 1-acyl-sn-glycerol 3-phosphate (lysophosphatidic acid or LPA). Third, the enzyme 1-acyl-sn-glycerol-3-phosphate acyltransferase converts LPA into phosphatidic acid (PA or 1,2-diacyl-sn-glycerol 3-phosphate) by esterifying an acyl-group to the sn-2 position of the glycerol backbone. PA is then transferred to the inner mitochondrial membrane to continue cardiolipin synthesis. Fourth, magnesium-dependent phosphatidate cytidylyltransferase catalyzes the conversion of PA into CDP-diacylglycerol. Fifth, CDP-diacylglycerol--glycerol-3-phosphate 3-phosphatidyltransferase synthesizes phosphatidylglycerophosphate (PGP). Sixth, phosphatidylglycerophosphatase and protein-tyrosine phosphatase dephosphorylates PGP to form phosphatidylglycerol (PG). Last, cardiolipin synthase catalyzes the synthesis of cardiolipin by transferring a phosphatidyl group from a second CDP-diacylglycerol to PG. It requires a divalent metal cation cofactor.

References:
PMID 3027100, PMID 3755721, PMID 3015943, PMID 1721057, PMID 16682971, PMID 16141072